Pantothenate and CoA biosynthesis - Burkholderia glumae LMG 2196 = ATCC 33617
KEGG pathway bgu00770
Organism: Burkholderia glumae LMG 2196 = ATCC 33617 (Prokaryotes > Bacteria > Betaproteobacteria > Burkholderia)
The steps and any description are KEGG's general ones. This genome's genes are matched to them by orthology.
Only part of this genome's gene assignments is listed here.
Class: Metabolism > Metabolism of cofactors and vitamins

## Coenzyme A biosynthesis, pantothenate => CoA (module M00120, complete in this genome)
(1) Pantothenate => D-4'-Phosphopantothenate. ATP + Pantothenate <=> ADP + D-4'-Phosphopantothenate (R03018, EC 2.7.1.33). Catalysed by type III pantothenate kinase: coaX (KS03_676).
(2) D-4'-Phosphopantothenate => (R)-4'-Phosphopantothenoyl-L-cysteine. CTP + D-4'-Phosphopantothenate + L-Cysteine <=> CMP + Diphosphate + (R)-4'-Phosphopantothenoyl-L-cysteine (R04231, EC 6.3.2.5). Catalysed by phosphopantothenoylcysteine decarboxylase / phosphopantothenate---cysteine ligase: coaBC (KS03_331).
(3) (R)-4'-Phosphopantothenoyl-L-cysteine => Pantetheine 4'-phosphate. (R)-4'-Phosphopantothenoyl-L-cysteine <=> Pantetheine 4'-phosphate + CO2 (R03269, EC 4.1.1.36). Catalysed by phosphopantothenoylcysteine decarboxylase / phosphopantothenate---cysteine ligase: coaBC.
(4) Pantetheine 4'-phosphate <=> Dephospho-CoA. ATP + Pantetheine 4'-phosphate <=> Diphosphate + Dephospho-CoA (R03035, EC 2.7.7.3). Catalysed by pantetheine-phosphate adenylyltransferase: coaD (KS03_595).
(5) Dephospho-CoA => CoA. ATP + Dephospho-CoA <=> ADP + CoA (R00130, EC 2.7.1.24). Catalysed by dephospho-CoA kinase: coaE (KS03_1408).

## Pantothenate biosynthesis, valine/L-aspartate => pantothenate (module M00119, complete in this genome)
(1) L-Valine <=> 3-Methyl-2-oxobutanoic acid. L-Valine + 2-Oxoglutarate <=> 3-Methyl-2-oxobutanoic acid + L-Glutamate (R01214, EC 2.6.1.42). Catalysed by branched-chain amino acid aminotransferase: ilvE (KS03_2971), ilvE (KS03_3377), KS03_5340, ilvE (KS03_5593).
(2) 3-Methyl-2-oxobutanoic acid => 2-Dehydropantoate. 5,10-Methylenetetrahydrofolate + 3-Methyl-2-oxobutanoic acid + H2O <=> Tetrahydrofolate + 2-Dehydropantoate (R01226, EC 2.1.2.11). Catalysed by 3-methyl-2-oxobutanoate hydroxymethyltransferase: panB (KS03_1566).
(3) 2-Dehydropantoate <=> (R)-Pantoate. Reaction R02472.
(4) New starting compound: L-Aspartate => beta-Alanine. L-Aspartate <=> beta-Alanine + CO2 (R00489, EC 4.1.1.11). Catalysed by aspartate 1-decarboxylase: panD (KS03_259).
(5) (R)-Pantoate + beta-Alanine => Pantothenate. ATP + (R)-Pantoate + beta-Alanine <=> AMP + Diphosphate + Pantothenate (R02473, EC 6.3.2.1). Catalysed by pantoate--beta-alanine ligase: panC (KS03_258).

## Further reactions
* 3-Aminopropanal => beta-Alanine. 3-Aminopropanal + NAD+ + H2O <=> beta-Alanine + NADH + H+ (R00904, EC 1.2.1.3). Catalysed by aldehyde dehydrogenase (NAD+): KS03_238.
* CoA + Apo-[acyl-carrier protein] => Acyl-carrier protein + Adenosine 3',5'-bisphosphate. CoA + Apo-[acyl-carrier protein] <=> Adenosine 3',5'-bisphosphate + Acyl-carrier protein (R01625, EC 2.7.8.7, 2.7.8.-). Catalysed by holo-[acyl-carrier protein] synthase: acpS (KS03_1901); 4'-phosphopantetheinyl transferase: KS03_3291.
* Pyruvate => (S)-2-Acetolactate. (S)-2-Acetolactate + CO2 <=> 2 Pyruvate (R00226, EC 2.2.1.6). Catalysed by acetolactate synthase I/II/III large subunit: KS03_1007, KS03_3569, KS03_4231, ilvB (KS03_52); acetolactate synthase I/III small subunit: ilvN (KS03_51).
* (S)-2-Acetolactate => (R)-2,3-Dihydroxy-3-methylbutanoate. (R)-2,3-Dihydroxy-3-methylbutanoate + NADP+ <=> (S)-2-Acetolactate + NADPH + H+ (R04439, EC 1.1.1.86). Catalysed by ketol-acid reductoisomerase: ilvC (KS03_50).
* (R)-2,3-Dihydroxy-3-methylbutanoate => 3-Methyl-2-oxobutanoic acid. (R)-2,3-Dihydroxy-3-methylbutanoate <=> 3-Methyl-2-oxobutanoic acid + H2O (R04441, EC 4.2.1.9). Catalysed by dihydroxy-acid dehydratase: ilvD (KS03_2329), ilvD (KS03_3953).
* Pantetheine => Pantetheine 4'-phosphate. ATP + Pantetheine <=> ADP + Pantetheine 4'-phosphate (R02971, EC 2.7.1.33). Catalysed by type III pantothenate kinase: coaX.
* N-((R)-Pantothenoyl)-L-cysteine => (R)-4'-Phosphopantothenoyl-L-cysteine. ATP + N-((R)-Pantothenoyl)-L-cysteine <=> ADP + (R)-4'-Phosphopantothenoyl-L-cysteine (R04391, EC 2.7.1.33). Catalysed by type III pantothenate kinase: coaX.

## Modules complete in this genome
* Valine/isoleucine biosynthesis, pyruvate => valine / 2-oxobutanoate => isoleucine (M00019)
* Pantothenate biosynthesis, valine/L-aspartate => pantothenate (M00119)
* Coenzyme A biosynthesis, pantothenate => CoA (M00120)
